One subsystem of Path2Models BMID000000141243, a genome-scale metabolic model of Pseudomonas aeruginosa (strain LESB58): 14 reactions and 37 genes.
The model assigns no subsystems; reactions are grouped by the KEGG pathway of their KEGG reaction, so a group may be only a fragment of its pathway. Arrows are two-way because the pipeline did not curate directions.

reaction | equation | compartment | EC | gene rule | PMID
S-adenosylmethioninamine:spermidine 3-aminopropyltransferase | H(+) + 5'-S-methyl-5'-thioadenosine + spermine(4+) ⇌ spermidine(3+) + S-adenosylmethioninaminium | intracellular | 2.5.1.16, 2.5.1.22 | PLES_36391 or PLES_51591 or MetaCyc_GHJW_3688_MONOMER | -
spermidine:(acceptor) oxidoreductase | hydrogen peroxide + propane-1,3-diamine + 4-ammoniobutanal ⇌ spermidine(3+) + H2O + dioxygen | intracellular | 1.5.3.14, 1.5.99.6 | PLES_12691 | -
Propanoyl-CoA:(acceptor) 2,3-oxidoreductase | H(+) + propionyl-CoA(4-) + FAD ⇌ H(+) + FADH2 + acryloyl-CoA(4-) | intracellular | 1.3.8.7, 1.3.99.3 | PLES_27441 or PLES_31011 or PLES_37931 or PLES_41341 or PLES_44371 or PLES_48141 or PLES_53821 | -
3-Hydroxypropionyl-CoA hydro-lyase | H2O + acryloyl-CoA(4-) ⇌ 3-hydroxypropanoyl-CoA(4-) | intracellular | 4.2.1.116, 4.2.1.17 | PLES_16341 or PLES_20481 or PLES_35061 or PLES_35811 or PLES_35921 | -
(R)-Pantoate:beta-alanine ligase (AMP-forming) | H(+) + diphosphate(3-) + AMP + (R)-pantothenate ⇌ beta-alanine zwitterion + ATP + (R)-pantoate | intracellular | 6.3.2.1 | PLES_51151 or MetaCyc_GHJW_5198_MONOMER | -
L-Alanine:3-oxopropanoate aminotransferase | 3-oxopropanoate + L-alanine zwitterion ⇌ beta-alanine zwitterion + pyruvate | intracellular | 2.6.1.18 | PLES_01331 or PLES_57081 or MetaCyc_GHJW_133_MONOMER | -
L-aspartate 1-carboxy-lyase (beta-alanine-forming) | H(+) + L-aspartate(1-) ⇌ CO(2) + beta-alanine zwitterion | intracellular | 4.1.1.11, 4.1.1.15 | PLES_51161 or MetaCyc_GHJW_5199_MONOMER | -
3-aminopropanal:NAD+ oxidoreductase | H2O + 3-ammoniopropanal + NAD(+) ⇌ 2 H(+) + NADH(2-) + beta-alanine zwitterion | intracellular | 1.2.1.-, 1.2.1.19, 1.2.1.3, 1.2.1.5, 1.2.1.8 | PLES_09541 or PLES_33381 or PLES_42961 or PLES_52851 | -
beta-alanine:2-oxoglutarate aminotransferase | 3-oxopropanoate + L-glutamate ⇌ beta-alanine zwitterion + 2-oxoglutarate | intracellular | 2.6.1.19, 2.6.1.55 | PLES_01331 or PLES_57081 or MetaCyc_GHJW_263_MONOMER | -
4-aminobutanal:NAD+ 1-oxidoreductase | H2O + 4-ammoniobutanal + NAD(+) ⇌ 2 H(+) + NADH(2-) + 4-aminobutanoate | intracellular | 1.2.1.-, 1.2.1.19, 1.2.1.3 | PLES_57071 or PLES_30941 or PLES_09541 or PLES_33381 or PLES_42961 or PLES_52851 or MetaCyc_GHJW_3137_MONOMER | -
3-Oxopropanoate:NAD+ oxidoreductase (decarboxylating, CoA-acetylating) | CoA + 3-oxopropanoate + NAD(+) ⇌ NADH(2-) + CO(2) + acetyl-CoA(4-) | intracellular | 1.2.1.-, 1.2.1.18, 1.2.1.27 | PLES_01311 or PLES_14631 or PLES_45961 or MetaCyc_GHJW_1481_MONOMER | -
3-Oxopropanoate:NADP+ oxidoreductase (decarboxylating, CoA-acetylating) | CO(2) + acetyl-CoA(4-) + NADPH ⇌ CoA + 3-oxopropanoate + NADP(+) | intracellular | 1.2.1.-, 1.2.1.18 | PLES_01311 or PLES_14631 or PLES_45961 | -
5,6-Dihydrouracil:NAD+ oxidoreductase | H(+) + NADH(2-) + uracil ⇌ 5,6-dihydrouracil + NAD(+) | intracellular | 1.3.1.1 | MetaCyc_GHJW_438_MONOMER | -
5,6-Dihydrouracil amidohydrolase | H2O + 5,6-dihydrouracil ⇌ H(+) + N-carbamoyl-beta-alaninate | intracellular | 3.5.2.2 | PLES_04391 | -

Genes: PLES_04391, PLES_57071, PLES_30941, PLES_09541, PLES_33381, PLES_42961, PLES_52851, MetaCyc_GHJW_3137_MONOMER, PLES_36391, PLES_51591, MetaCyc_GHJW_3688_MONOMER, PLES_27441, PLES_31011, PLES_37931, PLES_41341, PLES_44371, PLES_48141, PLES_53821, PLES_16341, PLES_20481, PLES_35061, PLES_35811, PLES_35921, PLES_01311, PLES_14631, PLES_45961, MetaCyc_GHJW_1481_MONOMER, PLES_01331, PLES_57081, MetaCyc_GHJW_133_MONOMER, PLES_51151, MetaCyc_GHJW_5198_MONOMER, PLES_51161, MetaCyc_GHJW_5199_MONOMER, PLES_12691, MetaCyc_GHJW_263_MONOMER, MetaCyc_GHJW_438_MONOMER

Subsystem: beta-Alanine metabolism